Shuttleworthia_0 (cgj-tang/MAMBO_MCMC_run): Terpenoid backbone biosynthesis
Organism: an organism or community that the file does not name
13 reactions and 8 genes.
The model file names no subsystems; reactions are grouped by the subsystem or pathway that their identifiers have in BiGG, VMH, KEGG or MetaCyc, so a group may be only a fragment of its pathway.

1. isopentenyl-diphosphate:NAD(P)+ oxidoreductase, EC 1.17.1.2
   NADPH + H+ + 1-Hydroxy-2-methyl-2-butenyl 4-diphosphate => H2O + NADP + Isopentenyldiphosphate  (cytosol_0)
   Genes: kb|g.2652.peg.341

2. trans,trans-Farnesyl-diphosphate:isopentenyl-diphosphate, EC 2.5.1.29
   Isopentenyldiphosphate + Farnesyldiphosphate => PPi + Geranylgeranyl diphosphate  (cytosol_0)
   Genes: kb|g.2652.peg.1466

3. Isopentenyl-diphosphate delta3-delta2-isomerase, EC 5.3.3.2
   Isopentenyldiphosphate <=> DMAPP  (cytosol_0)
   Genes: kb|g.2652.peg.56

4. Dimethylallyl-diphosphate:isopentenyl-diphosphate, EC 2.5.1.1
   Isopentenyldiphosphate + DMAPP => PPi + Geranyldiphosphate  (cytosol_0)
   Genes: unknown gene and (kb|g.2652.peg.1287) and unknown genes

5. Geranyl-diphosphate:isopentenyl-diphosphate geranyltrans-transferase, EC 2.5.1.10
   Isopentenyldiphosphate + Geranyldiphosphate => PPi + Farnesyldiphosphate  (cytosol_0)
   Genes: unknown gene and (kb|g.2652.peg.1287) and unknown genes

6. Undecaprenyl diphosphate synthase, EC 2.5.1.31
   8 Isopentenyldiphosphate + Farnesyldiphosphate => 8 PPi + Bactoprenyl diphosphate  (cytosol_0)
   Genes: unknown gene

7. dimethyallyl diphosphate:NADP+ oxidoreductase, EC 1.17.1.2
   NADPH + H+ + 1-Hydroxy-2-methyl-2-butenyl 4-diphosphate => H2O + NADP + DMAPP  (cytosol_0)
   Genes: kb|g.2652.peg.341

8. 1-Deoxy-D-xylulose-5-phosphate isomeroreductase, EC 1.1.1.267
   NADP + 2-C-methyl-D-erythritol4-phosphate <=> NADPH + H+ + 1-deoxy-D-xylulose5-phosphate  (cytosol_0)
   Genes: kb|g.2652.peg.130

9. 1-hydroxy-2-methyl-2-(E)-butenyl 4-diphosphate reductase (ipdp), EC 1.17.1.2
   NADH + H+ + 1-Hydroxy-2-methyl-2-butenyl 4-diphosphate => H2O + NAD + Isopentenyldiphosphate  (cytosol_0)
   Genes: kb|g.2652.peg.341

10. 1-hydroxy-2-methyl-2-(E)-butenyl 4-diphosphate reductase (dmpp), EC 1.17.1.2
   NADH + H+ + 1-Hydroxy-2-methyl-2-butenyl 4-diphosphate => H2O + NAD + DMAPP  (cytosol_0)
   Genes: kb|g.2652.peg.341

11. CTP: 2-C-Methyl-D-erythritol 4-phosphate cytidylyltransferase, EC 2.7.7.60
   CTP + 2-C-methyl-D-erythritol4-phosphate <=> PPi + 4--cytidine5-diphospho-2-C-methyl-D-erythritol  (cytosol_0)
   Genes: kb|g.2652.peg.49

12. ATP: 4-(Cytidine 5'-diphospho)-2-C-methyl-D-erythritol, EC 2.7.1.148
   ATP + 4--cytidine5-diphospho-2-C-methyl-D-erythritol <=> ADP + 2-phospho-4--cytidine5-diphospho-2-C-methyl-D-erythritol  (cytosol_0)
   Genes: kb|g.2652.peg.1632

13. 2-Phospho-4-(cytidine 5'-diphospho)-2-C-methyl-D-erythritol, EC 4.6.1.12
   2-phospho-4--cytidine5-diphospho-2-C-methyl-D-erythritol <=> CMP + 2-C-methyl-D-erythritol2-4-cyclodiphosphate  (cytosol_0)
   Genes: kb|g.2652.peg.1278

Genes: kb|g.2652.peg.1278, kb|g.2652.peg.1466, kb|g.2652.peg.1632, kb|g.2652.peg.341, kb|g.2652.peg.130, kb|g.2652.peg.56, kb|g.2652.peg.1287, kb|g.2652.peg.49